# Lipopolysaccharide biosynthesis - Neorhizobium galegae bv. orientalis HAMBI 540
KEGG pathway ngg00540
Organism: Neorhizobium galegae bv. orientalis HAMBI 540 (Prokaryotes > Bacteria > Alphaproteobacteria > Neorhizobium)
Genes are placed on KEGG's reference pathway by orthology. The organism may not use every step.
Class: Metabolism > Glycan biosynthesis and metabolism

KDO2-lipid A biosynthesis, Raetz pathway, LpxL-LpxM type (module M00060, partly present):
Step 1: UDP-N-acetyl-alpha-D-glucosamine => UDP-3-O-(3-hydroxytetradecanoyl)-N-acetylglucosamine. (3R)-3-Hydroxytetradecanoyl-[acyl-carrier protein] + UDP-N-acetyl-alpha-D-glucosamine <=> Acyl-carrier protein + UDP-3-O-(3-hydroxytetradecanoyl)-N-acetylglucosamine (R04567, EC 2.3.1.129). Catalysed by UDP-N-acetylglucosamine acyltransferase: RG540_CH15880.
Step 2: UDP-3-O-(3-hydroxytetradecanoyl)-N-acetylglucosamine => UDP-3-O-(3-hydroxytetradecanoyl)-D-glucosamine. UDP-3-O-(3-hydroxytetradecanoyl)-N-acetylglucosamine + H2O <=> UDP-3-O-(3-hydroxytetradecanoyl)-D-glucosamine + Acetate (R04587, EC 3.5.1.108). Catalysed by UDP-3-O-[3-hydroxymyristoyl] N-acetylglucosamine deacetylase: RG540_CH21760.
Step 3: UDP-3-O-(3-hydroxytetradecanoyl)-D-glucosamine => UDP-2,3-bis(3-hydroxytetradecanoyl)glucosamine. UDP-3-O-(3-hydroxytetradecanoyl)-D-glucosamine + (3R)-3-Hydroxytetradecanoyl-[acyl-carrier protein] <=> UDP-2,3-bis(3-hydroxytetradecanoyl)glucosamine + Acyl-carrier protein (R04550, EC 2.3.1.191). Catalysed by UDP-3-O-[3-hydroxymyristoyl] glucosamine N-acyltransferase: RG540_CH15860.
Step 4: UDP-2,3-bis(3-hydroxytetradecanoyl)glucosamine => Lipid X. UDP-2,3-bis(3-hydroxytetradecanoyl)glucosamine + H2O <=> UMP + Lipid X (R04549, EC 3.6.1.54). Catalysed by UDP-2,3-diacylglucosamine hydrolase: lpxI (RG540_CH15890).
Step 5: UDP-2,3-bis(3-hydroxytetradecanoyl)glucosamine + Lipid X => Lipid A disaccharide. UDP-2,3-bis(3-hydroxytetradecanoyl)glucosamine + Lipid X <=> UDP + Lipid A disaccharide (R04606, EC 2.4.1.182). Catalysed by lipid-A-disaccharide synthase: lpxB (RG540_CH15900).
Step 6: Lipid A disaccharide => 2,3,2'3'-Tetrakis(3-hydroxytetradecanoyl)-D-glucosaminyl-1,6-beta-D-glucosamine 1,4'-bisphosphate. ATP + Lipid A disaccharide <=> ADP + 2,3,2'3'-Tetrakis(3-hydroxytetradecanoyl)-D-glucosaminyl-1,6-beta-D-glucosamine 1,4'-bisphosphate (R04657, EC 2.7.1.130). Catalysed by tetraacyldisaccharide 4'-kinase: RG540_CH04440.
Step 7: 2,3,2'3'-Tetrakis(3-hydroxytetradecanoyl)-D-glucosaminyl-1,6-beta-D-glucosamine 1,4'-bisphosphate => 3-Deoxy-D-manno-octulosonyl-lipid IV(A). 2,3,2'3'-Tetrakis(3-hydroxytetradecanoyl)-D-glucosaminyl-1,6-beta-D-glucosamine 1,4'-bisphosphate + CMP-3-deoxy-D-manno-octulosonate <=> 3-Deoxy-D-manno-octulosonyl-lipid IV(A) + CMP (R04658, EC 2.4.99.12). Catalysed by 3-deoxy-D-manno-octulosonic-acid transferase: RG540_CH04420.
Step 8: 3-Deoxy-D-manno-octulosonyl-lipid IV(A) => KDO2-lipid IVA. 3-Deoxy-D-manno-octulosonyl-lipid IV(A) + CMP-3-deoxy-D-manno-octulosonate <=> KDO2-lipid IVA + CMP (R05074, EC 2.4.99.13). Catalysed by 3-deoxy-D-manno-octulosonic-acid transferase: RG540_CH04420.
Step 9: KDO2-lipid IVA => Lauroyl-KDO2-lipid IV(A). Dodecanoyl-[acyl-carrier protein] + KDO2-lipid IVA <=> Lauroyl-KDO2-lipid IV(A) + Acyl-carrier protein (R05146, EC 2.3.1.241). Catalysed by Kdo2-lipid IVA lauroyltransferase/acyltransferase: RG540_CH20190.
Step 10: Lauroyl-KDO2-lipid IV(A) => KDO2-lipid A. Reaction R05075. No gene is listed for this step.

Further reactions:
Lipid IVB => Deacyl-lipid IVB. Lipid IVB + H2O <=> Deacyl-lipid IVB + (R)-3-Hydroxymyristic acid (R12198, EC 3.1.1.-). Catalysed by lipid A 3-O-deacylase: RG540_CH17340.
2,3,2'3'-Tetrakis(3-hydroxytetradecanoyl)-D-glucosaminyl-1,6-beta-D-glucosamine 1,4'-bisphosphate => Deacyl-lipid IVA. 2,3,2'3'-Tetrakis(3-hydroxytetradecanoyl)-D-glucosaminyl-1,6-beta-D-glucosamine 1,4'-bisphosphate + H2O <=> Deacyl-lipid IVA + (R)-3-Hydroxymyristic acid (R12199, EC 3.1.1.-). Catalysed by lipid A 3-O-deacylase: RG540_CH17340.
D-Arabinose 5-phosphate => 3-Deoxy-D-manno-octulosonate 8-phosphate. 3-Deoxy-D-manno-octulosonate 8-phosphate + Orthophosphate <=> Phosphoenolpyruvate + D-Arabinose 5-phosphate + H2O (R03254, EC 2.5.1.55). Catalysed by 2-dehydro-3-deoxyphosphooctonate aldolase (KDO 8-P synthase): RG540_CH15950.
3-Deoxy-D-manno-octulosonate => CMP-3-deoxy-D-manno-octulosonate. CTP + 3-Deoxy-D-manno-octulosonate <=> Diphosphate + CMP-3-deoxy-D-manno-octulosonate (R03351, EC 2.7.7.38). Catalysed by 3-deoxy-manno-octulosonate cytidylyltransferase (CMP-KDO synthetase): RG540_CH42850.
Octadecanoyl-[acyl-carrier protein] + H. pylori KDO2-lipid IVA <=> Stearoyl-KDO2-lipid IVA + Acyl-carrier protein (R12193, EC 2.3.1.-). Catalysed by Kdo2-lipid IVA lauroyltransferase/acyltransferase: RG540_CH20190.
D-Arabinose 5-phosphate <=> D-Ribulose 5-phosphate (R01530, EC 5.3.1.13). Catalysed by arabinose-5-phosphate isomerase: RG540_CH30780.
3-Deoxy-D-manno-octulosonyl-lipid IV(A) + CMP-3-deoxy-D-manno-octulosonate <=> Di[3-deoxy-D-manno-octulosonyl]-lipid IV(A) + CMP (R06285, EC 2.4.99.13). Catalysed by 3-deoxy-D-manno-octulosonic-acid transferase: RG540_CH04420.
